Terpenoid backbone biosynthesis in Enterococcus faecalis str C 19315 led 1b pp SCV
Subsystem of AGORA2 Enterococcus faecalis str C 19315 led 1b pp SCV, a genome-scale metabolic model of Enterococcus faecalis str C 19315 led 1b pp SCV, version 2.01. It holds 12 reactions and 6 genes.

- Glyceraldehyde 3-phosphate + H+ + Pyruvate => CO2 + 1-deoxy-D-xylulose 5-phosphate in the cytosol. 1-deoxy-D-xylulose 5-phosphate synthase (EC 4.1.3.37), no gene assigned.
- 1-deoxy-D-xylulose 5-phosphate + H+ + NADPH => 2-C-methyl-D-erythritol 4-phosphate + NADP+ in the cytosol. 1-deoxy-D-xylulose reductoisomerase (EC 1.1.1.267), no gene assigned.
- 2-C-methyl-D-erythritol 4-phosphate + CTP + H+ => 4-(cytidine 5-diphospho)-2-C-methyl-D-erythritol + Diphosphate in the cytosol. 2-C-methyl-D-erythritol 4-phosphate cytidylyltransferase (EC 2.7.7.60), encoded by Q9E_RS09410.
- 4-(cytidine 5-diphospho)-2-C-methyl-D-erythritol + ATP => 2-phospho-4-(cytidine 5-diphospho)-2-C-methyl-D-erythritol + ADP + H+ in the cytosol. 4-(cytidine 5-diphospho)-2-C-methyl-D-erythritol kinase (EC 2.7.1.148), encoded by Q9E_RS18390.
- 2-phospho-4-(cytidine 5-diphospho)-2-C-methyl-D-erythritol => 2-C-methyl-D-erythritol 2,4-cyclodiphosphate + CMP in the cytosol. 2-C-methyl-D-erythritol 2,4-cyclodiphosphate synthase (EC 4.6.1.12), encoded by Q9E_RS18345.
- 2-C-methyl-D-erythritol 2,4-cyclodiphosphate + NADH => 1-hydroxy-2-methyl-2-(E)-butenyl 4-diphosphate + H2O + NAD+ in the cytosol. 2C-methyl-D-erythritol 2,4 cyclodiphosphate dehydratase (EC 1.17.7.1), no gene assigned.
- 1-hydroxy-2-methyl-2-(E)-butenyl 4-diphosphate + H+ + NADH => Dimethylallyl diphosphate + H2O + NAD+ in the cytosol. 1-hydroxy-2-methyl-2-(E)-butenyl 4-diphosphate reductase (dmpp) (EC 1.17.1.2), no gene assigned.
- 2-trans,6-trans,10-trans-geranylgeranyl diphosphate(3-) + Isopentenyl diphosphate => all-trans-Pentaprenyl diphosphate + Diphosphate in the cytosol. geranylgeranyltranstransferase (EC 2.5.1.81), encoded by (Q9E_RS09150 or Q9E_RS14730) or Q9E_RS14735.
- Isopentenyl diphosphate + all-trans-Pentaprenyl diphosphate => all-trans-Hexaprenyl diphosphate + Diphosphate in the cytosol. trans-pentaprenyltranstransferase (EC 2.5.1.90), encoded by (Q9E_RS09150 or Q9E_RS14730) or Q9E_RS14735.
- all-trans-Hexaprenyl diphosphate + Isopentenyl diphosphate => all-trans-Heptaprenyl diphosphate + Diphosphate in the cytosol. trans-hexaprenyltranstransferase (EC 2.5.1.30), encoded by Q9E_RS14735 and (Q9E_RS09150 or Q9E_RS14730).
- all-trans-Heptaprenyl diphosphate + Isopentenyl diphosphate => all-trans-Octaprenyl diphosphate + Diphosphate in the cytosol. all-trans-Heptaprenyltransferase (EC 2.5.1.90), no gene assigned.
- Farnesyl diphosphate + 4 Isopentenyl diphosphate => all-trans-Heptaprenyl diphosphate + 4 Diphosphate in the cytosol. prenyl transferase (EC 2.5.1.30), no gene assigned.

Genes: Q9E_RS18390, Q9E_RS09150, Q9E_RS14730, Q9E_RS14735, Q9E_RS18345, Q9E_RS09410